One subsystem of AGORA2 Lactobacillus delbrueckii subsp bulgaricus 2038, a genome-scale metabolic model of Lactobacillus delbrueckii subsp bulgaricus 2038, version 2.01: 6 reactions.
Reactions are grouped by the subsystem they have in other AGORA2 strains.

1. Ferrochelatase, Cytosol
   Fe2+ + Protoporphyrin -> 2 H+ + Protoheme  (cytoplasm)

2. glutamate-1-semialdehyde aminotransferase, EC 5.4.3.8
   L-Glutamate 1-semialdehyde <-> 5-Amino-4-oxopentanoate  (cytoplasm)

3. Porphobilinogen Synthase, EC 4.2.1.24
   2 5-Amino-4-oxopentanoate -> 2 H2O + H+ + Porphobilinogen  (cytoplasm)

4. Hydroxymethylbilane Synthase, EC 2.5.1.61, 4.3.1.8
   H2O + 4 Porphobilinogen -> Hydroxymethylbilane + 4 Ammonium  (cytoplasm)

5. Uroporphyrinogen-Iii Synthase, EC 4.2.1.75
   Hydroxymethylbilane -> H2O + Uroporphyrinogen III  (cytoplasm)

6. Uroporphyrinogen Decarboxylase (Uroporphyrinogen Iii), EC 4.1.1.37
   4 H+ + Uroporphyrinogen III -> 4 CO2 + Coproporphyrinogen III  (cytoplasm)

Subsystem: Heme synthesis